1965549.0 (lanl/friendlyNets): Cysteine and methionine metabolism
Organism: Gemmiger sp. An120
16 reactions and 16 genes.
The model file names no subsystems; reactions are grouped by the subsystem or pathway that their identifiers have in BiGG, VMH, KEGG or MetaCyc, so a group may be only a fragment of its pathway.

- Acetyl-CoA + L-Serine => CoA + O-Acetyl-L-serine in the cytosol. acetyl-CoA:L-serine O-acetyltransferase (EC 2.3.1.30), encoded by WP_087171282.1.
- H2S + O-Acetyl-L-serine => Acetate + L-Cysteine in the cytosol. O3-acetyl-L-serine:hydrogen-sulfide 2-amino-2-carboxyethyltransferase (EC 2.5.1.47, 2.5.1.65), encoded by WP_087170651.1 or WP_087171380.1.
- 2-Oxoglutarate + L-Cysteine <=> Mercaptopyruvate + L-Glutamate in the cytosol. L-Cysteine:2-oxoglutarate aminotransferase (EC 2.6.1.1, 2.6.1.3), encoded by WP_087170652.1 or WP_087170990.1 or WP_087170403.1.
- L-Cysteine + O-Succinyl-L-homoserine <=> (2R)-2-azaniumyl-4-{[(2R)-2-azaniumyl-2-carboxylatoethyl]sulfanyl}butanoate + Succinate + H+ in the cytosol. O-Succinyl-L-homoserine succinate-lyase (adding cysteine) (EC 2.5.1.48, 4.2.99.9), encoded by WP_206406289.1.
- O-Acetyl-L-homoserine + H2S2O3 + trdrd => Acetate + H+ + Sulfite + Homocysteine + trdox in the cytosol. O-acetyl-L-homoserine acetate-lyase (L-homocysteine forming), encoded by WP_206406289.1.
- Homocysteine + 5-Methyltetrahydrofolate <=> L-Methionine + Tetrahydrofolate in the cytosol. 5-Methyltetrahydrofolate:L-homocysteine S-methyltransferase (EC 2.1.1.13), encoded by WP_275532881.1 or WP_087172379.1.
- H2O + ATP + L-Methionine => Phosphate + PPi + S-Adenosyl-L-methionine + H+ in the cytosol. ATP:L-methionine S-adenosyltransferase (EC 2.5.1.6), encoded by WP_087169992.1 or WP_087171834.1.
- DNA cytosine + S-Adenosyl-L-methionine => DNA 5-methylcytosine + S-Adenosyl-homocysteine + H+ in the cytosol. S-Adenosyl-L-methionine:DNA (cytosine-5-)-methyltransferase (EC 2.1.1.37), encoded by WP_087172664.1.
- H2O + S-Adenosyl-homocysteine <=> Adenine + S-Ribosylhomocysteine in the cytosol. S-Adenosyl-L-homocysteine homocysteinylribohydrolase (EC 3.2.2.9), encoded by WP_087171906.1.
- 5-Methylthioadenosine + H2O <=> Adenine + 5-Methylthio-D-ribose in the cytosol. Methylthioadenosine methylthioribohydrolase (EC 3.2.2.16, 3.2.2.9), encoded by WP_087171906.1 and WP_087171906.1.
- H2O + S-Adenosyl-homocysteine => Homocysteine + Adenosine in the cytosol. S-Adenosyl-L-homocysteine hydrolase (EC 3.3.1.1), no gene assigned.
- S-Adenosyl-L-methionine + H+ => CO2 + S-Adenosylmethioninamine in the cytosol. S-adenosyl-L-methionine carboxy-lyase [(5-deoxy-5-adenosyl)(3-aminopropyl)methylsulfonium-forming] (EC 4.1.1.50), encoded by WP_087172444.1.
- S-Adenosylmethioninamine + Putrescine => H+ + 5-Methylthioadenosine + Spermidine in the cytosol. S-Adenosylmethioninamine:putrescine 3-aminopropyltransferase (EC 2.5.1.16), encoded by WP_087172446.1.
- H2S + O-Acetyl-L-homoserine => Acetate + Homocysteine in the cytosol. O-acetyl-L-homoserine:hydrogen sulfide S-(3-amino-3-carboxypropyl)transferase (EC 2.5.1.49, 4.2.99.10), encoded by WP_206406289.1.
- Succinyl-CoA + L-Homoserine => CoA + O-Succinyl-L-homoserine in the cytosol. Succinyl-CoA:L-homoserine O-succinyltransferase (EC 2.3.1.46), encoded by WP_087171203.1.
- O-Succinyl-L-homoserine + H2S => Succinate + Homocysteine in the cytosol. O4-succinyl-L-homoserine:hydrogen sulfide S-(3-amino-3-carboxypropyl)transferase (EC 2.5.1.-, 2.5.1.48), encoded by WP_206406289.1.